# Metabolic pathways - Neisseria musculi (part 1 of 6)
KEGG pathway nmus01100
Organism: Neisseria musculi (Prokaryotes > Bacteria > Betaproteobacteria > Neisseria)
Projected from a reference pathway through KEGG orthologs, so not all of it need apply to this organism.
Class: Pathway map

[Fatty acid biosynthesis, elongation (module M00083, complete in this genome)]
(1) Acetyl-[acyl-carrier protein] + Malonyl-[acyl-carrier protein] <=> Acetoacetyl-[acp]. Acetyl-[acyl-carrier protein] + Malonyl-[acyl-carrier protein] <=> Acetoacetyl-[acp] + CO2 + Acyl-carrier protein (R04355, EC 2.3.1.179, 2.3.1.41). Catalysed by 3-oxoacyl-[acyl-carrier-protein] synthase I: H7A79_2256; 3-oxoacyl-[acyl-carrier-protein] synthase II: fabF (H7A79_0039), H7A79_2259.
(2) Acetoacetyl-[acp] <=> (3R)-3-Hydroxybutanoyl-[acyl-carrier protein]. (3R)-3-Hydroxybutanoyl-[acyl-carrier protein] + NADP+ <=> Acetoacetyl-[acp] + NADPH + H+ (R04533, EC 1.1.1.100). Catalysed by 3-oxoacyl-[acyl-carrier protein] reductase: fabG (H7A79_0953), H7A79_2258.
(3) (3R)-3-Hydroxybutanoyl-[acyl-carrier protein] <=> But-2-enoyl-[acyl-carrier protein]. (3R)-3-Hydroxybutanoyl-[acyl-carrier protein] <=> But-2-enoyl-[acyl-carrier protein] + H2O (R04428, EC 4.2.1.59). Catalysed by 3-hydroxyacyl-[acyl-carrier-protein] dehydratase: fabZ (H7A79_2336).
(4) But-2-enoyl-[acyl-carrier protein] <=> Butyryl-[acp]. Butyryl-[acp] + NAD+ <=> But-2-enoyl-[acyl-carrier protein] + NADH + H+ (R04429, EC 1.3.1.9). Catalysed by enoyl-[acyl-carrier protein] reductase I: fabI (H7A79_2467). Alternatively: Butyryl-[acp] + NADP+ <=> But-2-enoyl-[acyl-carrier protein] + NADPH + H+ (R04430, EC 1.3.1.10). Catalysed by enoyl-[acyl-carrier protein] reductase I: fabI.
(5) Butyryl-[acp] + Malonyl-[acyl-carrier protein] <=> 3-Oxohexanoyl-[acp]. Butyryl-[acp] + Malonyl-[acyl-carrier protein] <=> 3-Oxohexanoyl-[acp] + CO2 + Acyl-carrier protein (R04952, EC 2.3.1.179, 2.3.1.41). Catalysed by 3-oxoacyl-[acyl-carrier-protein] synthase I: H7A79_2256; 3-oxoacyl-[acyl-carrier-protein] synthase II: fabF, H7A79_2259.
(6) 3-Oxohexanoyl-[acp] <=> (3R)-3-Hydroxyhexanoyl-[acyl-carrier protein]. (3R)-3-Hydroxyhexanoyl-[acyl-carrier protein] + NADP+ <=> 3-Oxohexanoyl-[acp] + NADPH + H+ (R04953, EC 1.1.1.100). Catalysed by 3-oxoacyl-[acyl-carrier protein] reductase: fabG, H7A79_2258.
(7) (3R)-3-Hydroxyhexanoyl-[acyl-carrier protein] <=> trans-Hex-2-enoyl-[acp]. (3R)-3-Hydroxyhexanoyl-[acyl-carrier protein] <=> trans-Hex-2-enoyl-[acp] + H2O (R04954, EC 4.2.1.59). Catalysed by 3-hydroxyacyl-[acyl-carrier-protein] dehydratase: fabZ.
(8) trans-Hex-2-enoyl-[acp] <=> Hexanoyl-[acp]. Hexanoyl-[acp] + NAD+ <=> trans-Hex-2-enoyl-[acp] + NADH + H+ (R04955, EC 1.3.1.9). Catalysed by enoyl-[acyl-carrier protein] reductase I: fabI. Alternatively: Hexanoyl-[acp] + NADP+ <=> trans-Hex-2-enoyl-[acp] + NADPH + H+ (R04956, EC 1.3.1.10). Catalysed by enoyl-[acyl-carrier protein] reductase I: fabI.
(9) Hexanoyl-[acp] + Malonyl-[acyl-carrier protein] <=> 3-Oxooctanoyl-[acp]. Hexanoyl-[acp] + Malonyl-[acyl-carrier protein] <=> 3-Oxooctanoyl-[acp] + CO2 + Acyl-carrier protein (R04957, EC 2.3.1.179, 2.3.1.41). Catalysed by 3-oxoacyl-[acyl-carrier-protein] synthase I: H7A79_2256; 3-oxoacyl-[acyl-carrier-protein] synthase II: fabF, H7A79_2259.
(10) 3-Oxooctanoyl-[acp] <=> (3R)-3-Hydroxyoctanoyl-[acyl-carrier protein]. (3R)-3-Hydroxyoctanoyl-[acyl-carrier protein] + NADP+ <=> 3-Oxooctanoyl-[acp] + NADPH + H+ (R04536, EC 1.1.1.100). Catalysed by 3-oxoacyl-[acyl-carrier protein] reductase: fabG, H7A79_2258.
(11) (3R)-3-Hydroxyoctanoyl-[acyl-carrier protein] <=> trans-Oct-2-enoyl-[acp]. (3R)-3-Hydroxyoctanoyl-[acyl-carrier protein] <=> trans-Oct-2-enoyl-[acp] + H2O (R04537, EC 4.2.1.59). Catalysed by 3-hydroxyacyl-[acyl-carrier-protein] dehydratase: fabZ.
(12) trans-Oct-2-enoyl-[acp] <=> Octanoyl-[acp]. Octanoyl-[acp] + NAD+ <=> trans-Oct-2-enoyl-[acp] + NADH + H+ (R04958, EC 1.3.1.9). Catalysed by enoyl-[acyl-carrier protein] reductase I: fabI. Alternatively: Octanoyl-[acp] + NADP+ <=> trans-Oct-2-enoyl-[acp] + NADPH + H+ (R04959, EC 1.3.1.10). Catalysed by enoyl-[acyl-carrier protein] reductase I: fabI.
(13) Octanoyl-[acp] + Malonyl-[acyl-carrier protein] <=> 3-Oxodecanoyl-[acp]. Octanoyl-[acp] + Malonyl-[acyl-carrier protein] <=> 3-Oxodecanoyl-[acp] + CO2 + Acyl-carrier protein (R04960, EC 2.3.1.179, 2.3.1.41). Catalysed by 3-oxoacyl-[acyl-carrier-protein] synthase I: H7A79_2256; 3-oxoacyl-[acyl-carrier-protein] synthase II: fabF, H7A79_2259.
(14) 3-Oxodecanoyl-[acp] <=> (3R)-3-Hydroxydecanoyl-[acyl-carrier protein]. (3R)-3-Hydroxydecanoyl-[acyl-carrier protein] + NADP+ <=> 3-Oxodecanoyl-[acp] + NADPH (R04534, EC 1.1.1.100). Catalysed by 3-oxoacyl-[acyl-carrier protein] reductase: fabG, H7A79_2258.
(15) (3R)-3-Hydroxydecanoyl-[acyl-carrier protein] <=> trans-Dec-2-enoyl-[acp]. (3R)-3-Hydroxydecanoyl-[acyl-carrier protein] <=> trans-Dec-2-enoyl-[acp] + H2O (R04535, EC 4.2.1.59). Catalysed by 3-hydroxyacyl-[acyl-carrier-protein] dehydratase: fabZ.
(16) trans-Dec-2-enoyl-[acp] <=> Decanoyl-[acp]. Decanoyl-[acp] + NAD+ <=> trans-Dec-2-enoyl-[acp] + NADH + H+ (R04961, EC 1.3.1.9). Catalysed by enoyl-[acyl-carrier protein] reductase I: fabI. Alternatively: Decanoyl-[acp] + NADP+ <=> trans-Dec-2-enoyl-[acp] + NADPH + H+ (R04962, EC 1.3.1.10). Catalysed by enoyl-[acyl-carrier protein] reductase I: fabI.
(17) Decanoyl-[acp] + Malonyl-[acyl-carrier protein] <=> 3-Oxododecanoyl-[acp]. Decanoyl-[acp] + Malonyl-[acyl-carrier protein] <=> 3-Oxododecanoyl-[acp] + CO2 + Acyl-carrier protein (R04963, EC 2.3.1.179, 2.3.1.41). Catalysed by 3-oxoacyl-[acyl-carrier-protein] synthase I: H7A79_2256; 3-oxoacyl-[acyl-carrier-protein] synthase II: fabF, H7A79_2259.
(18) 3-Oxododecanoyl-[acp] <=> (3R)-3-Hydroxydodecanoyl-[acyl-carrier protein]. (3R)-3-Hydroxydodecanoyl-[acyl-carrier protein] + NADP+ <=> 3-Oxododecanoyl-[acp] + NADPH + H+ (R04964, EC 1.1.1.100). Catalysed by 3-oxoacyl-[acyl-carrier protein] reductase: fabG, H7A79_2258.
(19) (3R)-3-Hydroxydodecanoyl-[acyl-carrier protein] <=> trans-Dodec-2-enoyl-[acp]. (3R)-3-Hydroxydodecanoyl-[acyl-carrier protein] <=> trans-Dodec-2-enoyl-[acp] + H2O (R04965, EC 4.2.1.59). Catalysed by 3-hydroxyacyl-[acyl-carrier-protein] dehydratase: fabZ.
(20) trans-Dodec-2-enoyl-[acp] <=> Dodecanoyl-[acyl-carrier protein]. Dodecanoyl-[acyl-carrier protein] + NAD+ <=> trans-Dodec-2-enoyl-[acp] + NADH + H+ (R04724, EC 1.3.1.9). Catalysed by enoyl-[acyl-carrier protein] reductase I: fabI. Alternatively: Dodecanoyl-[acyl-carrier protein] + NADP+ <=> trans-Dodec-2-enoyl-[acp] + NADPH + H+ (R04725, EC 1.3.1.10). Catalysed by enoyl-[acyl-carrier protein] reductase I: fabI.
(21) Dodecanoyl-[acyl-carrier protein] + Malonyl-[acyl-carrier protein] <=> 3-Oxotetradecanoyl-[acp]. Dodecanoyl-[acyl-carrier protein] + Malonyl-[acyl-carrier protein] <=> 3-Oxotetradecanoyl-[acp] + CO2 + Acyl-carrier protein (R04726, EC 2.3.1.179, 2.3.1.41). Catalysed by 3-oxoacyl-[acyl-carrier-protein] synthase I: H7A79_2256; 3-oxoacyl-[acyl-carrier-protein] synthase II: fabF, H7A79_2259.
(22) 3-Oxotetradecanoyl-[acp] <=> (3R)-3-Hydroxytetradecanoyl-[acyl-carrier protein]. (3R)-3-Hydroxytetradecanoyl-[acyl-carrier protein] + NADP+ <=> 3-Oxotetradecanoyl-[acp] + NADPH + H+ (R04566, EC 1.1.1.100). Catalysed by 3-oxoacyl-[acyl-carrier protein] reductase: fabG, H7A79_2258.
(23) (3R)-3-Hydroxytetradecanoyl-[acyl-carrier protein] <=> trans-Tetradec-2-enoyl-[acp]. (3R)-3-Hydroxytetradecanoyl-[acyl-carrier protein] <=> trans-Tetradec-2-enoyl-[acp] + H2O (R04568, EC 4.2.1.59). Catalysed by 3-hydroxyacyl-[acyl-carrier-protein] dehydratase: fabZ.
(24) trans-Tetradec-2-enoyl-[acp] <=> Tetradecanoyl-[acp]. Tetradecanoyl-[acp] + NAD+ <=> trans-Tetradec-2-enoyl-[acp] + NADH + H+ (R04966, EC 1.3.1.9). Catalysed by enoyl-[acyl-carrier protein] reductase I: fabI. Alternatively: Tetradecanoyl-[acp] + NADP+ <=> trans-Tetradec-2-enoyl-[acp] + NADPH + H+ (R04967, EC 1.3.1.10). Catalysed by enoyl-[acyl-carrier protein] reductase I: fabI.
(25) Tetradecanoyl-[acp] + Malonyl-[acyl-carrier protein] <=> 3-Oxohexadecanoyl-[acp]. Tetradecanoyl-[acp] + Malonyl-[acyl-carrier protein] <=> 3-Oxohexadecanoyl-[acp] + CO2 + Acyl-carrier protein (R04968, EC 2.3.1.179, 2.3.1.41). Catalysed by 3-oxoacyl-[acyl-carrier-protein] synthase I: H7A79_2256; 3-oxoacyl-[acyl-carrier-protein] synthase II: fabF, H7A79_2259.
(26) 3-Oxohexadecanoyl-[acp] <=> (3R)-3-Hydroxypalmitoyl-[acyl-carrier protein]. (3R)-3-Hydroxypalmitoyl-[acyl-carrier protein] + NADP+ <=> 3-Oxohexadecanoyl-[acp] + NADPH + H+ (R04543, EC 1.1.1.100). Catalysed by 3-oxoacyl-[acyl-carrier protein] reductase: fabG, H7A79_2258.
(27) (3R)-3-Hydroxypalmitoyl-[acyl-carrier protein] <=> trans-Hexadec-2-enoyl-[acp]. (3R)-3-Hydroxypalmitoyl-[acyl-carrier protein] <=> trans-Hexadec-2-enoyl-[acp] + H2O (R04544, EC 4.2.1.59). Catalysed by 3-hydroxyacyl-[acyl-carrier-protein] dehydratase: fabZ.
(28) trans-Hexadec-2-enoyl-[acp] <=> Hexadecanoyl-[acp]. Hexadecanoyl-[acp] + NAD+ <=> trans-Hexadec-2-enoyl-[acp] + NADH + H+ (R04969, EC 1.3.1.9). Catalysed by enoyl-[acyl-carrier protein] reductase I: fabI. Alternatively: Hexadecanoyl-[acp] + NADP+ <=> trans-Hexadec-2-enoyl-[acp] + NADPH + H+ (R04970, EC 1.3.1.10). Catalysed by enoyl-[acyl-carrier protein] reductase I: fabI.

[Tetrahydrofolate biosynthesis, GTP => THF (module M00126, complete in this genome)]
(1) GTP <=> Formamidopyrimidine nucleoside triphosphate. GTP + H2O <=> Formamidopyrimidine nucleoside triphosphate (R00428, EC 3.5.4.16). Catalysed by GTP cyclohydrolase IB: folE2 (H7A79_1278).
(2) Formamidopyrimidine nucleoside triphosphate <=> 2,5-Diaminopyrimidine nucleoside triphosphate. Formamidopyrimidine nucleoside triphosphate + H2O <=> 2,5-Diaminopyrimidine nucleoside triphosphate + Formate (R05046, EC 3.5.4.16). Catalysed by GTP cyclohydrolase IB: folE2.
(3) 2,5-Diaminopyrimidine nucleoside triphosphate <=> 2,5-Diamino-6-(5'-triphosphoryl-3',4'-trihydroxy-2'-oxopentyl)-amino-4-oxopyrimidine (R05048, EC 3.5.4.16). Catalysed by GTP cyclohydrolase IB: folE2.
(4) 2,5-Diamino-6-(5'-triphosphoryl-3',4'-trihydroxy-2'-oxopentyl)-amino-4-oxopyrimidine <=> 7,8-Dihydroneopterin 3'-triphosphate. 7,8-Dihydroneopterin 3'-triphosphate + H2O <=> 2,5-Diamino-6-(5'-triphosphoryl-3',4'-trihydroxy-2'-oxopentyl)-amino-4-oxopyrimidine (R04639, EC 3.5.4.16). Catalysed by GTP cyclohydrolase IB: folE2.
(5) 7,8-Dihydroneopterin 3'-triphosphate <=> Dihydroneopterin phosphate. 7,8-Dihydroneopterin 3'-triphosphate + H2O <=> Dihydroneopterin phosphate + Diphosphate (R04638, EC 3.6.1.67). Catalysed by dihydroneopterin triphosphate diphosphatase: H7A79_1172.
(6) Dihydroneopterin phosphate <=> 7,8-Dihydroneopterin. Reaction R04621. No gene is listed for this step.
(7) 7,8-Dihydroneopterin <=> 6-(Hydroxymethyl)-7,8-dihydropterin. 7,8-Dihydroneopterin <=> Glycolaldehyde + 6-(Hydroxymethyl)-7,8-dihydropterin (R03504, EC 4.1.2.25). Catalysed by 7,8-dihydroneopterin aldolase/epimerase/oxygenase: folB (H7A79_0139).
(8) 6-(Hydroxymethyl)-7,8-dihydropterin <=> 6-Hydroxymethyl-7,8-dihydropterin diphosphate. ATP + 6-(Hydroxymethyl)-7,8-dihydropterin <=> AMP + 6-Hydroxymethyl-7,8-dihydropterin diphosphate (R03503, EC 2.7.6.3). Catalysed by 2-amino-4-hydroxy-6-hydroxymethyldihydropteridine diphosphokinase: folK (H7A79_0874).
(9) From the product of step 7: 6-(Hydroxymethyl)-7,8-dihydropterin <=> Dihydropteroate. 6-(Hydroxymethyl)-7,8-dihydropterin + 4-Aminobenzoate <=> Dihydropteroate + H2O (R03066, EC 2.5.1.15). Catalysed by dihydropteroate synthase: folP (H7A79_0281).
(10) From the product of step 8: 6-Hydroxymethyl-7,8-dihydropterin diphosphate <=> Dihydropteroate. 6-Hydroxymethyl-7,8-dihydropterin diphosphate + 4-Aminobenzoate <=> Diphosphate + Dihydropteroate (R03067, EC 2.5.1.15). Catalysed by dihydropteroate synthase: folP.
(11) Dihydropteroate <=> Dihydrofolate. ATP + Dihydropteroate + L-Glutamate <=> ADP + Orthophosphate + Dihydrofolate (R02237, EC 6.3.2.12, 6.3.2.17). Catalysed by dihydrofolate synthase / folylpolyglutamate synthase: folC (H7A79_1285).
(12) Dihydrofolate <=> Tetrahydrofolate. Tetrahydrofolate + NAD+ <=> Dihydrofolate + NADH + H+ (R00936, EC 1.5.1.3). Catalysed by dihydrofolate reductase: H7A79_2049. Alternatively: Tetrahydrofolate + NADP+ <=> Dihydrofolate + NADPH + H+ (R00939, EC 1.5.1.3). Catalysed by dihydrofolate reductase: H7A79_2049.

[Pentose phosphate pathway (Pentose phosphate cycle) (module M00004, complete in this genome)]
(1) beta-D-Glucose 6-phosphate <=> D-Glucono-1,5-lactone 6-phosphate. beta-D-Glucose 6-phosphate + NADP+ <=> D-Glucono-1,5-lactone 6-phosphate + NADPH + H+ (R02736, EC 1.1.1.363, 1.1.1.49). Catalysed by glucose-6-phosphate 1-dehydrogenase: zwf (H7A79_0568). Alternatively: beta-D-Glucose 6-phosphate + NAD+ <=> D-Glucono-1,5-lactone 6-phosphate + NADH + H+ (R10907, EC 1.1.1.363). Catalysed by glucose-6-phosphate 1-dehydrogenase: zwf.
(2) D-Glucono-1,5-lactone 6-phosphate <=> 6-Phospho-D-gluconate. D-Glucono-1,5-lactone 6-phosphate + H2O <=> 6-Phospho-D-gluconate (R02035, EC 3.1.1.31). Catalysed by 6-phosphogluconolactonase: pgl (H7A79_0567).
(3) 6-Phospho-D-gluconate <=> D-Ribulose 5-phosphate. 6-Phospho-D-gluconate + NADP+ <=> D-Ribulose 5-phosphate + CO2 + NADPH + H+ (R01528, EC 1.1.1.44). Catalysed by 6-phosphogluconate dehydrogenase: gnd (H7A79_2156). Alternatively: 6-Phospho-D-gluconate + NAD+ <=> D-Ribulose 5-phosphate + CO2 + NADH + H+ (R10221, EC 1.1.1.343). Catalysed by 6-phosphogluconate dehydrogenase: gnd.
(4) D-Ribulose 5-phosphate <=> D-Xylulose 5-phosphate (R01529, EC 5.1.3.1). Catalysed by ribulose-phosphate 3-epimerase: rpe (H7A79_1234).
(5) From the product of step 3: D-Ribulose 5-phosphate <=> D-Ribose 5-phosphate. D-Ribose 5-phosphate <=> D-Ribulose 5-phosphate (R01056, EC 5.3.1.6). Catalysed by ribose 5-phosphate isomerase A: rpiA (H7A79_1430).
(6) D-Ribose 5-phosphate + D-Xylulose 5-phosphate <=> Sedoheptulose 7-phosphate + D-Glyceraldehyde 3-phosphate. Sedoheptulose 7-phosphate + D-Glyceraldehyde 3-phosphate <=> D-Ribose 5-phosphate + D-Xylulose 5-phosphate (R01641, EC 2.2.1.1). Catalysed by transketolase: tkt (H7A79_0857).
(7) Sedoheptulose 7-phosphate + D-Glyceraldehyde 3-phosphate <=> D-Erythrose 4-phosphate + D-Fructose 6-phosphate (R08575, EC 2.2.1.2). Catalysed by transaldolase: tal (H7A79_2757).
(8) D-Erythrose 4-phosphate + D-Xylulose 5-phosphate <=> D-Fructose 6-phosphate + D-Glyceraldehyde 3-phosphate. D-Fructose 6-phosphate + D-Glyceraldehyde 3-phosphate <=> D-Erythrose 4-phosphate + D-Xylulose 5-phosphate (R01067, EC 2.2.1.1). Catalysed by transketolase: tkt.
(9) D-Fructose 6-phosphate <=> alpha-D-Glucose 6-phosphate. alpha-D-Glucose 6-phosphate <=> D-Fructose 6-phosphate (R13199, EC 5.3.1.9). Catalysed by glucose-6-phosphate isomerase: H7A79_0564, H7A79_2516.
(10) alpha-D-Glucose 6-phosphate <=> beta-D-Glucose 6-phosphate (R02739, EC 5.3.1.9). Catalysed by glucose-6-phosphate isomerase: H7A79_0564, H7A79_2516.

[Citrate cycle (TCA cycle, Krebs cycle) (module M00009, complete in this genome)]
(1) Acetyl-CoA + Oxaloacetate <=> Citrate. Citrate + CoA <=> Acetyl-CoA + H2O + Oxaloacetate (R00351, EC 2.3.3.1, 2.3.3.5). Catalysed by citrate synthase: gltA (H7A79_0550); 2-methylcitrate synthase: H7A79_1543.
(2) Citrate <=> Isocitrate. Citrate <=> cis-Aconitate + H2O (R01325, EC 4.2.1.3). Catalysed by aconitate hydratase 2 / 2-methylisocitrate dehydratase: acnB (H7A79_2330). Then: Isocitrate <=> cis-Aconitate + H2O (R01900, EC 4.2.1.3). Catalysed by aconitate hydratase 2 / 2-methylisocitrate dehydratase: acnB. Alternatively: Citrate <=> Isocitrate (R01324, EC 4.2.1.3). Catalysed by aconitate hydratase 2 / 2-methylisocitrate dehydratase: acnB.
(3) Isocitrate <=> 2-Oxoglutarate. Isocitrate + NADP+ <=> Oxalosuccinate + NADPH + H+ (R01899, EC 1.1.1.42). Catalysed by isocitrate dehydrogenase: icd (H7A79_1058). Then: Oxalosuccinate <=> 2-Oxoglutarate + CO2 (R00268, EC 1.1.1.42). Catalysed by isocitrate dehydrogenase: icd. Alternatively: Isocitrate + NADP+ <=> 2-Oxoglutarate + CO2 + NADPH + H+ (R00267, EC 1.1.1.42). Catalysed by isocitrate dehydrogenase: icd.
(4) 2-Oxoglutarate + Enzyme N6-(lipoyl)lysine => [Dihydrolipoyllysine-residue succinyltransferase] S-succinyldihydrolipoyllysine. 2-Oxoglutarate + Thiamin diphosphate <=> 3-Carboxy-1-hydroxypropyl-ThPP + CO2 (R00621, EC 1.2.4.2). Catalysed by 2-oxoglutarate dehydrogenase E1 component: sucA (H7A79_0551). Then: 3-Carboxy-1-hydroxypropyl-ThPP + Enzyme N6-(lipoyl)lysine <=> [Dihydrolipoyllysine-residue succinyltransferase] S-succinyldihydrolipoyllysine + Thiamin diphosphate (R03316, EC 1.2.4.2). Catalysed by 2-oxoglutarate dehydrogenase E1 component: sucA. Alternatively: 2-Oxoglutarate + Enzyme N6-(lipoyl)lysine <=> [Dihydrolipoyllysine-residue succinyltransferase] S-succinyldihydrolipoyllysine + CO2 (R01700, EC 1.2.4.2). Catalysed by 2-oxoglutarate dehydrogenase E1 component: sucA.
(5) [Dihydrolipoyllysine-residue succinyltransferase] S-succinyldihydrolipoyllysine => Succinyl-CoA + Enzyme N6-(dihydrolipoyl)lysine. Succinyl-CoA + Enzyme N6-(dihydrolipoyl)lysine <=> CoA + [Dihydrolipoyllysine-residue succinyltransferase] S-succinyldihydrolipoyllysine (R02570, EC 2.3.1.61). Catalysed by 2-oxoglutarate dehydrogenase E2 component (dihydrolipoamide succinyltransferase): sucB (H7A79_0552).
(6) Enzyme N6-(dihydrolipoyl)lysine <=> Enzyme N6-(lipoyl)lysine. Enzyme N6-(dihydrolipoyl)lysine + NAD+ <=> Enzyme N6-(lipoyl)lysine + NADH + H+ (R07618, EC 1.8.1.4). Catalysed by dihydrolipoyl dehydrogenase: lpdA (H7A79_0126), H7A79_0365, lpdA (H7A79_0554).
(7) Succinyl-CoA <=> Succinate. Succinyl-CoA + Acetate <=> Acetyl-CoA + Succinate (R10343, EC 2.8.3.18). Catalysed by succinyl-CoA:acetate CoA-transferase: H7A79_1424.
(8) Succinate <=> Fumarate. Quinone + Succinate <=> Hydroquinone + Fumarate (R02164, EC 1.3.5.1). Catalysed by succinate dehydrogenase flavoprotein subunit: sdhA (H7A79_0547); succinate dehydrogenase iron-sulfur subunit: H7A79_0548; succinate dehydrogenase cytochrome b subunit: sdhC (H7A79_0545); succinate dehydrogenase membrane anchor subunit: sdhD (H7A79_0546); succinate dehydrogenase flavoprotein subunit: frdA (H7A79_0114); succinate dehydrogenase iron-sulfur subunit: H7A79_0115; succinate dehydrogenase subunit C: H7A79_0116; succinate dehydrogenase subunit D: H7A79_0117.
(9) Fumarate <=> (S)-Malate. (S)-Malate <=> Fumarate + H2O (R01082, EC 4.2.1.2). Catalysed by fumarate hydratase, class I: H7A79_2610; fumarate hydratase, class II: fumC (H7A79_2612).
(10) (S)-Malate <=> Oxaloacetate. (S)-Malate + NAD+ <=> Oxaloacetate + NADH + H+ (R00342, EC 1.1.1.37). Catalysed by malate dehydrogenase: H7A79_0544.

[Valine/isoleucine biosynthesis, pyruvate => valine / 2-oxobutanoate => isoleucine (module M00019, complete in this genome)]
(1) Pyruvate <=> (S)-2-Acetolactate. (S)-2-Acetolactate + CO2 <=> 2 Pyruvate (R00226, EC 2.2.1.6). Catalysed by acetolactate synthase I/II/III large subunit: ilvB (H7A79_1473); acetolactate synthase I/III small subunit: ilvN (H7A79_1474).
(2) (S)-2-Acetolactate <=> 3-Hydroxy-3-methyl-2-oxobutanoic acid (R05071, EC 1.1.1.86). Catalysed by ketol-acid reductoisomerase: ilvC (H7A79_1476).
(3) 3-Hydroxy-3-methyl-2-oxobutanoic acid => (R)-2,3-Dihydroxy-3-methylbutanoate. (R)-2,3-Dihydroxy-3-methylbutanoate + NADP+ <=> 3-Hydroxy-3-methyl-2-oxobutanoic acid + NADPH + H+ (R04440, EC 1.1.1.86). Catalysed by ketol-acid reductoisomerase: ilvC.
- Alternative to steps 2-3: (S)-2-Acetolactate => (R)-2,3-Dihydroxy-3-methylbutanoate. (R)-2,3-Dihydroxy-3-methylbutanoate + NADP+ <=> (S)-2-Acetolactate + NADPH + H+ (R04439, EC 1.1.1.86). Catalysed by ketol-acid reductoisomerase: ilvC.
(4) (R)-2,3-Dihydroxy-3-methylbutanoate <=> 3-Methyl-2-oxobutanoic acid. (R)-2,3-Dihydroxy-3-methylbutanoate <=> 3-Methyl-2-oxobutanoic acid + H2O (R04441, EC 4.2.1.9). Catalysed by dihydroxy-acid dehydratase: ilvD (H7A79_0289).
(5) 3-Methyl-2-oxobutanoic acid <=> L-Valine. L-Valine + 2-Oxoglutarate <=> 3-Methyl-2-oxobutanoic acid + L-Glutamate (R01214, EC 2.6.1.42). Catalysed by branched-chain amino acid aminotransferase: ilvE (H7A79_0312).
(6) New starting compound: 2-Oxobutanoate <=> (S)-2-Aceto-2-hydroxybutanoate. Pyruvate + 2-Oxobutanoate <=> (S)-2-Aceto-2-hydroxybutanoate + CO2 (R08648, EC 2.2.1.6). Catalysed by acetolactate synthase I/II/III large subunit: ilvB; acetolactate synthase I/III small subunit: ilvN.
(7) (S)-2-Aceto-2-hydroxybutanoate <=> (R)-3-Hydroxy-3-methyl-2-oxopentanoate (R05069, EC 1.1.1.86). Catalysed by ketol-acid reductoisomerase: ilvC.
(8) (R)-3-Hydroxy-3-methyl-2-oxopentanoate => (R)-2,3-Dihydroxy-3-methylpentanoate. (R)-2,3-Dihydroxy-3-methylpentanoate + NADP+ <=> (R)-3-Hydroxy-3-methyl-2-oxopentanoate + NADPH + H+ (R05068, EC 1.1.1.86). Catalysed by ketol-acid reductoisomerase: ilvC.
(9) (R)-2,3-Dihydroxy-3-methylpentanoate <=> (S)-3-Methyl-2-oxopentanoic acid. (R)-2,3-Dihydroxy-3-methylpentanoate <=> (S)-3-Methyl-2-oxopentanoic acid + H2O (R05070, EC 4.2.1.9). Catalysed by dihydroxy-acid dehydratase: ilvD.
(10) (S)-3-Methyl-2-oxopentanoic acid <=> L-Isoleucine. L-Isoleucine + 2-Oxoglutarate <=> (S)-3-Methyl-2-oxopentanoic acid + L-Glutamate (R02199, EC 2.6.1.42). Catalysed by branched-chain amino acid aminotransferase: ilvE.

[De novo purine biosynthesis, PRPP + glutamine => IMP (module M00048, complete in this genome)]
(1) 5-Phospho-alpha-D-ribose 1-diphosphate + L-Glutamine <=> 5-Phosphoribosylamine. 5-Phosphoribosylamine + Diphosphate + L-Glutamate <=> L-Glutamine + 5-Phospho-alpha-D-ribose 1-diphosphate + H2O (R01072, EC 2.4.2.14). Catalysed by amidophosphoribosyltransferase: purF (H7A79_1288).
(2) 5-Phosphoribosylamine <=> 5'-Phosphoribosylglycinamide. ATP + 5-Phosphoribosylamine + Glycine <=> ADP + Orthophosphate + 5'-Phosphoribosylglycinamide (R04144, EC 6.3.4.13). Catalysed by phosphoribosylamine---glycine ligase: purD (H7A79_2141).
(3) 5'-Phosphoribosylglycinamide <=> 5'-Phosphoribosyl-N-formylglycinamide. 10-Formyltetrahydrofolate + 5'-Phosphoribosylglycinamide <=> Tetrahydrofolate + 5'-Phosphoribosyl-N-formylglycinamide (R04325, EC 2.1.2.2). Catalysed by phosphoribosylglycinamide formyltransferase 1: purN (H7A79_0448).
(4) 5'-Phosphoribosyl-N-formylglycinamide <=> 2-(Formamido)-N1-(5'-phosphoribosyl)acetamidine. ATP + 5'-Phosphoribosyl-N-formylglycinamide + L-Glutamine + H2O <=> ADP + Orthophosphate + 2-(Formamido)-N1-(5'-phosphoribosyl)acetamidine + L-Glutamate (R04463, EC 6.3.5.3). Catalysed by phosphoribosylformylglycinamidine synthase: purL (H7A79_0681).
(5) 2-(Formamido)-N1-(5'-phosphoribosyl)acetamidine <=> Aminoimidazole ribotide. ATP + 2-(Formamido)-N1-(5'-phosphoribosyl)acetamidine <=> ADP + Orthophosphate + Aminoimidazole ribotide (R04208, EC 6.3.3.1). Catalysed by phosphoribosylformylglycinamidine cyclo-ligase: purM (H7A79_0403).
(6) Aminoimidazole ribotide <=> 5-Carboxyamino-1-(5-phospho-D-ribosyl)imidazole. ATP + Aminoimidazole ribotide + HCO3- <=> ADP + Orthophosphate + 5-Carboxyamino-1-(5-phospho-D-ribosyl)imidazole (R07404, EC 6.3.4.18). Catalysed by 5-(carboxyamino)imidazole ribonucleotide synthase: purK (H7A79_1444).
(7) 5-Carboxyamino-1-(5-phospho-D-ribosyl)imidazole <=> 1-(5-Phospho-D-ribosyl)-5-amino-4-imidazolecarboxylate (R07405, EC 5.4.99.18). Catalysed by 5-(carboxyamino)imidazole ribonucleotide mutase: purE (H7A79_1482).
(8) 1-(5-Phospho-D-ribosyl)-5-amino-4-imidazolecarboxylate <=> 1-(5'-Phosphoribosyl)-5-amino-4-(N-succinocarboxamide)-imidazole. ATP + 1-(5-Phospho-D-ribosyl)-5-amino-4-imidazolecarboxylate + L-Aspartate <=> ADP + Orthophosphate + 1-(5'-Phosphoribosyl)-5-amino-4-(N-succinocarboxamide)-imidazole (R04591, EC 6.3.2.6). Catalysed by phosphoribosylaminoimidazole-succinocarboxamide synthase: purC (H7A79_0835).
(9) 1-(5'-Phosphoribosyl)-5-amino-4-(N-succinocarboxamide)-imidazole <=> 1-(5'-Phosphoribosyl)-5-amino-4-imidazolecarboxamide. 1-(5'-Phosphoribosyl)-5-amino-4-(N-succinocarboxamide)-imidazole <=> Fumarate + 1-(5'-Phosphoribosyl)-5-amino-4-imidazolecarboxamide (R04559, EC 4.3.2.2). Catalysed by adenylosuccinate lyase: purB (H7A79_2317).
(10) 1-(5'-Phosphoribosyl)-5-amino-4-imidazolecarboxamide <=> 1-(5'-Phosphoribosyl)-5-formamido-4-imidazolecarboxamide. 10-Formyltetrahydrofolate + 1-(5'-Phosphoribosyl)-5-amino-4-imidazolecarboxamide <=> Tetrahydrofolate + 1-(5'-Phosphoribosyl)-5-formamido-4-imidazolecarboxamide (R04560, EC 2.1.2.3). Catalysed by phosphoribosylaminoimidazolecarboxamide formyltransferase / IMP cyclohydrolase: purH (H7A79_0012).
(11) 1-(5'-Phosphoribosyl)-5-formamido-4-imidazolecarboxamide <=> IMP. IMP + H2O <=> 1-(5'-Phosphoribosyl)-5-formamido-4-imidazolecarboxamide (R01127, EC 3.5.4.10). Catalysed by phosphoribosylaminoimidazolecarboxamide formyltransferase / IMP cyclohydrolase: purH.

[Heme biosynthesis, plants and bacteria, glutamate => heme (module M00121, complete in this genome)]
(1) L-Glutamate <=> L-Glutamyl-tRNA(Glu). tRNA(Glu) + L-Glutamate + ATP <=> L-Glutamyl-tRNA(Glu) + Diphosphate + AMP (R05578, EC 6.1.1.17). Catalysed by glutamyl-tRNA synthetase: gltX (H7A79_2126).
(2) L-Glutamyl-tRNA(Glu) <=> (S)-4-Amino-5-oxopentanoate. L-Glutamyl-tRNA(Glu) + NADPH + H+ <=> (S)-4-Amino-5-oxopentanoate + tRNA(Glu) + NADP+ (R04109, EC 1.2.1.70). Catalysed by glutamyl-tRNA reductase: hemA (H7A79_0685).
(3) (S)-4-Amino-5-oxopentanoate <=> 5-Aminolevulinate. 5-Aminolevulinate <=> (S)-4-Amino-5-oxopentanoate (R02272, EC 5.4.3.8). Catalysed by glutamate-1-semialdehyde 2,1-aminomutase: hemL (H7A79_0828).
(4) 5-Aminolevulinate <=> Porphobilinogen. 2 5-Aminolevulinate <=> Porphobilinogen + 2 H2O (R00036, EC 4.2.1.24). Catalysed by porphobilinogen synthase: H7A79_0593.
(5) Porphobilinogen <=> Hydroxymethylbilane. 4 Porphobilinogen + H2O <=> Hydroxymethylbilane + 4 Ammonia (R00084, EC 2.5.1.61). Catalysed by hydroxymethylbilane synthase: hemC (H7A79_2350).
(6) Hydroxymethylbilane <=> Uroporphyrinogen III. Hydroxymethylbilane <=> Uroporphyrinogen III + H2O (R03165, EC 4.2.1.75). Catalysed by uroporphyrinogen-III synthase: H7A79_0453.
(7) Uroporphyrinogen III <=> Coproporphyrinogen III. Uroporphyrinogen III <=> Coproporphyrinogen III + 4 CO2 (R03197, EC 4.1.1.37). Catalysed by uroporphyrinogen decarboxylase: hemE (H7A79_0456).
(8) Coproporphyrinogen III <=> Protoporphyrinogen IX. Coproporphyrinogen III + Oxygen <=> Protoporphyrinogen IX + 2 CO2 + 2 H2O (R03220, EC 1.3.3.3). Catalysed by coproporphyrinogen III oxidase: H7A79_1275. Alternatively: Coproporphyrinogen III + 2 S-Adenosyl-L-methionine <=> Protoporphyrinogen IX + 2 CO2 + 2 L-Methionine + 2 5'-Deoxyadenosine (R06895, EC 1.3.98.3). Catalysed by oxygen-independent coproporphyrinogen III oxidase: hemN (H7A79_2390).
(9) Protoporphyrinogen IX <=> Protoporphyrin. Protoporphyrinogen IX + 3 Acceptor <=> Protoporphyrin + 3 Reduced acceptor (R12605, EC 1.3.99.-). Catalysed by protoporphyrinogen IX oxidase: H7A79_2199.
(10) Protoporphyrin <=> Heme. Protoporphyrin + Fe2+ <=> Heme + 2 H+ (R00310, EC 4.98.1.1). Catalysed by protoporphyrin/coproporphyrin ferrochelatase: hemH (H7A79_2470).

[Lysine biosynthesis, succinyl-DAP pathway, aspartate => lysine (module M00016, complete in this genome)]
(1) L-Aspartate <=> 4-Phospho-L-aspartate. ATP + L-Aspartate <=> ADP + 4-Phospho-L-aspartate (R00480, EC 2.7.2.4). Catalysed by aspartate kinase: H7A79_0696.
(2) 4-Phospho-L-aspartate <=> L-Aspartate 4-semialdehyde. L-Aspartate 4-semialdehyde + Orthophosphate + NADP+ <=> 4-Phospho-L-aspartate + NADPH + H+ (R02291, EC 1.2.1.11). Catalysed by aspartate-semialdehyde dehydrogenase: asd (H7A79_2271).
(3) L-Aspartate 4-semialdehyde <=> (2S,4S)-4-Hydroxy-2,3,4,5-tetrahydrodipicolinate. L-Aspartate 4-semialdehyde + Pyruvate <=> (2S,4S)-4-Hydroxy-2,3,4,5-tetrahydrodipicolinate + H2O (R10147, EC 4.3.3.7). Catalysed by 4-hydroxy-tetrahydrodipicolinate synthase: dapA (H7A79_1934).
(4) (2S,4S)-4-Hydroxy-2,3,4,5-tetrahydrodipicolinate <=> 2,3,4,5-Tetrahydrodipicolinate. 2,3,4,5-Tetrahydrodipicolinate + NAD+ + H2O <=> (2S,4S)-4-Hydroxy-2,3,4,5-tetrahydrodipicolinate + NADH + H+ (R04198, EC 1.17.1.8). Catalysed by 4-hydroxy-tetrahydrodipicolinate reductase: dapB (H7A79_1550). Alternatively: 2,3,4,5-Tetrahydrodipicolinate + NADP+ + H2O <=> (2S,4S)-4-Hydroxy-2,3,4,5-tetrahydrodipicolinate + NADPH + H+ (R04199, EC 1.17.1.8). Catalysed by 4-hydroxy-tetrahydrodipicolinate reductase: dapB.
(5) 2,3,4,5-Tetrahydrodipicolinate <=> N-Succinyl-2-L-amino-6-oxoheptanedioate. Succinyl-CoA + 2,3,4,5-Tetrahydrodipicolinate + H2O <=> CoA + N-Succinyl-2-L-amino-6-oxoheptanedioate (R04365, EC 2.3.1.117). Catalysed by 2,3,4,5-tetrahydropyridine-2,6-dicarboxylate N-succinyltransferase: dapD (H7A79_1554).
(6) N-Succinyl-2-L-amino-6-oxoheptanedioate <=> N-Succinyl-LL-2,6-diaminoheptanedioate. N-Succinyl-LL-2,6-diaminoheptanedioate + 2-Oxoglutarate <=> N-Succinyl-2-L-amino-6-oxoheptanedioate + L-Glutamate (R04475, EC 2.6.1.17). Catalysed by N-succinyldiaminopimelate aminotransferase: dapC (H7A79_1477).
(7) N-Succinyl-LL-2,6-diaminoheptanedioate <=> LL-2,6-Diaminoheptanedioate. N-Succinyl-LL-2,6-diaminoheptanedioate + H2O <=> Succinate + LL-2,6-Diaminoheptanedioate (R02734, EC 3.5.1.18). Catalysed by succinyl-diaminopimelate desuccinylase: dapE (H7A79_1563).
(8) LL-2,6-Diaminoheptanedioate <=> meso-2,6-Diaminoheptanedioate (R02735, EC 5.1.1.7). Catalysed by diaminopimelate epimerase: dapF (H7A79_0538).
(9) meso-2,6-Diaminoheptanedioate <=> L-Lysine. meso-2,6-Diaminoheptanedioate <=> L-Lysine + CO2 (R00451, EC 4.1.1.20). Catalysed by diaminopimelate decarboxylase: lysA (H7A79_1871).

[Pimeloyl-ACP biosynthesis, BioC-BioH pathway, malonyl-ACP => pimeloyl-ACP (module M00572, complete in this genome)]
(1) Malonyl-[acyl-carrier protein] <=> Malonyl-[acp] methyl ester. S-Adenosyl-L-methionine + Malonyl-[acyl-carrier protein] <=> S-Adenosyl-L-homocysteine + Malonyl-[acp] methyl ester (R09543, EC 2.1.1.197). Catalysed by malonyl-CoA O-methyltransferase: H7A79_2312.
(2) Malonyl-[acp] methyl ester <=> 3-Ketoglutaryl-[acp] methyl ester. Malonyl-[acp] methyl ester + Malonyl-[acyl-carrier protein] <=> 3-Ketoglutaryl-[acp] methyl ester + CO2 + Acyl-carrier protein (R10115, EC 2.3.1.179, 2.3.1.41). Catalysed by 3-oxoacyl-[acyl-carrier-protein] synthase I: H7A79_2256; 3-oxoacyl-[acyl-carrier-protein] synthase II: fabF, H7A79_2259.
(3) 3-Ketoglutaryl-[acp] methyl ester <=> 3-Hydroxyglutaryl-[acp] methyl ester. 3-Ketoglutaryl-[acp] methyl ester + NADPH + H+ <=> 3-Hydroxyglutaryl-[acp] methyl ester + NADP+ (R10116, EC 1.1.1.100). Catalysed by 3-oxoacyl-[acyl-carrier protein] reductase: fabG, H7A79_2258.
(4) 3-Hydroxyglutaryl-[acp] methyl ester <=> Enoylglutaryl-[acp] methyl ester. 3-Hydroxyglutaryl-[acp] methyl ester <=> Enoylglutaryl-[acp] methyl ester + H2O (R10117, EC 4.2.1.59). Catalysed by 3-hydroxyacyl-[acyl-carrier-protein] dehydratase: fabZ.
(5) Enoylglutaryl-[acp] methyl ester <=> Glutaryl-[acp] methyl ester. Enoylglutaryl-[acp] methyl ester + NADPH + H+ <=> Glutaryl-[acp] methyl ester + NADP+ (R10118, EC 1.3.1.10). Catalysed by enoyl-[acyl-carrier protein] reductase I: fabI.
(6) Glutaryl-[acp] methyl ester <=> 3-Ketopimeloyl-[acp] methyl ester. Glutaryl-[acp] methyl ester + Malonyl-[acyl-carrier protein] <=> 3-Ketopimeloyl-[acp] methyl ester + CO2 + Acyl-carrier protein (R10119, EC 2.3.1.179, 2.3.1.41). Catalysed by 3-oxoacyl-[acyl-carrier-protein] synthase I: H7A79_2256; 3-oxoacyl-[acyl-carrier-protein] synthase II: fabF, H7A79_2259.
(7) 3-Ketopimeloyl-[acp] methyl ester <=> 3-Hydroxypimeloyl-[acp] methyl ester. 3-Ketopimeloyl-[acp] methyl ester + NADPH + H+ <=> 3-Hydroxypimeloyl-[acp] methyl ester + NADP+ (R10120, EC 1.1.1.100). Catalysed by 3-oxoacyl-[acyl-carrier protein] reductase: fabG, H7A79_2258.
(8) 3-Hydroxypimeloyl-[acp] methyl ester <=> Enoylpimeloyl-[acp] methyl ester. 3-Hydroxypimeloyl-[acp] methyl ester <=> Enoylpimeloyl-[acp] methyl ester + H2O (R10121, EC 4.2.1.59). Catalysed by 3-hydroxyacyl-[acyl-carrier-protein] dehydratase: fabZ.
(9) Enoylpimeloyl-[acp] methyl ester <=> Pimeloyl-[acyl-carrier protein] methyl ester. Enoylpimeloyl-[acp] methyl ester + NADPH + H+ <=> Pimeloyl-[acyl-carrier protein] methyl ester + NADP+ (R10122, EC 1.3.1.10). Catalysed by enoyl-[acyl-carrier protein] reductase I: fabI.
(10) Pimeloyl-[acyl-carrier protein] methyl ester <=> Pimeloyl-[acyl-carrier protein]. Pimeloyl-[acyl-carrier protein] methyl ester + H2O <=> Pimeloyl-[acyl-carrier protein] + Methanol (R09725, EC 3.1.1.85). Catalysed by pimeloyl-[acyl-carrier protein] methyl ester esterase: bioH (H7A79_2093).

[Histidine biosynthesis, PRPP => histidine (module M00026, complete in this genome)]
(1) 5-Phospho-alpha-D-ribose 1-diphosphate <=> 1-(5-Phospho-D-ribosyl)-ATP. 1-(5-Phospho-D-ribosyl)-ATP + Diphosphate <=> ATP + 5-Phospho-alpha-D-ribose 1-diphosphate (R01071, EC 2.4.2.17). Catalysed by ATP phosphoribosyltransferase: hisG (H7A79_1506); ATP phosphoribosyltransferase regulatory subunit: H7A79_0810.
(2) 1-(5-Phospho-D-ribosyl)-ATP <=> Phosphoribosyl-AMP. 1-(5-Phospho-D-ribosyl)-ATP + H2O <=> Phosphoribosyl-AMP + Diphosphate (R04035, EC 3.6.1.31). Catalysed by phosphoribosyl-ATP pyrophosphohydrolase: hisE (H7A79_0440).
(3) Phosphoribosyl-AMP <=> 5-(5-Phospho-D-ribosylaminoformimino)-1-(5-phosphoribosyl)-imidazole-4-carboxamide. Phosphoribosyl-AMP + H2O <=> 5-(5-Phospho-D-ribosylaminoformimino)-1-(5-phosphoribosyl)-imidazole-4-carboxamide (R04037, EC 3.5.4.19). Catalysed by phosphoribosyl-AMP cyclohydrolase: H7A79_0439.
(4) 5-(5-Phospho-D-ribosylaminoformimino)-1-(5-phosphoribosyl)-imidazole-4-carboxamide <=> N-(5'-Phospho-D-1'-ribulosylformimino)-5-amino-1-(5''-phospho-D-ribosyl)-4-imidazolecarboxamide (R04640, EC 5.3.1.16). Catalysed by phosphoribosylformimino-5-aminoimidazole carboxamide ribotide isomerase: hisA (H7A79_0285).
